Pathway: 2-Oxocarboxylic acid metabolism - Polynucleobacter wuianus
KEGG pathway pwu01210
Organism: Polynucleobacter wuianus (Prokaryotes > Bacteria > Betaproteobacteria > Polynucleobacter)
The steps and any description are KEGG's general ones. This genome's genes are matched to them by orthology.
Class: Pathway map

Valine/isoleucine biosynthesis, pyruvate => valine / 2-oxobutanoate => isoleucine (module M00019, complete in this genome)
Step 1: Pyruvate => (S)-2-Acetolactate. (S)-2-Acetolactate + CO2 <=> 2 Pyruvate (R00226, EC 2.2.1.6). Catalysed by acetolactate synthase I/II/III large subunit: A8O14_04670, A8O14_05605; acetolactate synthase I/III small subunit: A8O14_04675.
Step 2: (S)-2-Acetolactate <=> 3-Hydroxy-3-methyl-2-oxobutanoic acid (R05071, EC 1.1.1.86). Catalysed by ketol-acid reductoisomerase: A8O14_04680.
Step 3: 3-Hydroxy-3-methyl-2-oxobutanoic acid => (R)-2,3-Dihydroxy-3-methylbutanoate. (R)-2,3-Dihydroxy-3-methylbutanoate + NADP+ <=> 3-Hydroxy-3-methyl-2-oxobutanoic acid + NADPH + H+ (R04440, EC 1.1.1.86). Catalysed by ketol-acid reductoisomerase: A8O14_04680.
  Alternative to steps 2-3: (S)-2-Acetolactate => (R)-2,3-Dihydroxy-3-methylbutanoate. (R)-2,3-Dihydroxy-3-methylbutanoate + NADP+ <=> (S)-2-Acetolactate + NADPH + H+ (R04439, EC 1.1.1.86). Catalysed by ketol-acid reductoisomerase: A8O14_04680.
Step 4: (R)-2,3-Dihydroxy-3-methylbutanoate => 3-Methyl-2-oxobutanoic acid. (R)-2,3-Dihydroxy-3-methylbutanoate <=> 3-Methyl-2-oxobutanoic acid + H2O (R04441, EC 4.2.1.9). Catalysed by dihydroxy-acid dehydratase: A8O14_07040.
Step 5: 3-Methyl-2-oxobutanoic acid <=> L-Valine. L-Valine + 2-Oxoglutarate <=> 3-Methyl-2-oxobutanoic acid + L-Glutamate (R01214, EC 2.6.1.42). Catalysed by branched-chain amino acid aminotransferase: A8O14_10050.
Step 6: New starting compound: 2-Oxobutanoate => (S)-2-Aceto-2-hydroxybutanoate. Pyruvate + 2-Oxobutanoate <=> (S)-2-Aceto-2-hydroxybutanoate + CO2 (R08648, EC 2.2.1.6). Catalysed by acetolactate synthase I/II/III large subunit: A8O14_04670, A8O14_05605; acetolactate synthase I/III small subunit: A8O14_04675.
Step 7: (S)-2-Aceto-2-hydroxybutanoate <=> (R)-3-Hydroxy-3-methyl-2-oxopentanoate (R05069, EC 1.1.1.86). Catalysed by ketol-acid reductoisomerase: A8O14_04680.
Step 8: (R)-3-Hydroxy-3-methyl-2-oxopentanoate => (R)-2,3-Dihydroxy-3-methylpentanoate. (R)-2,3-Dihydroxy-3-methylpentanoate + NADP+ <=> (R)-3-Hydroxy-3-methyl-2-oxopentanoate + NADPH + H+ (R05068, EC 1.1.1.86). Catalysed by ketol-acid reductoisomerase: A8O14_04680.
Step 9: (R)-2,3-Dihydroxy-3-methylpentanoate => (S)-3-Methyl-2-oxopentanoic acid. (R)-2,3-Dihydroxy-3-methylpentanoate <=> (S)-3-Methyl-2-oxopentanoic acid + H2O (R05070, EC 4.2.1.9). Catalysed by dihydroxy-acid dehydratase: A8O14_07040.
Step 10: (S)-3-Methyl-2-oxopentanoic acid <=> L-Isoleucine. L-Isoleucine + 2-Oxoglutarate <=> (S)-3-Methyl-2-oxopentanoic acid + L-Glutamate (R02199, EC 2.6.1.42). Catalysed by branched-chain amino acid aminotransferase: A8O14_10050.

Citrate cycle, first carbon oxidation, oxaloacetate => 2-oxoglutarate (module M00010, complete in this genome)
Step 1: Oxaloacetate + Acetyl-CoA => Citrate. Citrate + CoA <=> Acetyl-CoA + H2O + Oxaloacetate (R00351, EC 2.3.3.1). Catalysed by citrate synthase: A8O14_04320.
Step 2: Citrate => Isocitrate. Citrate <=> cis-Aconitate + H2O (R01325, EC 4.2.1.3). Catalysed by aconitate hydratase 2 / 2-methylisocitrate dehydratase: A8O14_05325. Then: Isocitrate <=> cis-Aconitate + H2O (R01900, EC 4.2.1.3). Catalysed by aconitate hydratase 2 / 2-methylisocitrate dehydratase: A8O14_05325. Alternatively: Citrate <=> Isocitrate (R01324, EC 4.2.1.3). Catalysed by aconitate hydratase 2 / 2-methylisocitrate dehydratase: A8O14_05325.
Step 3: Isocitrate => 2-Oxoglutarate. Isocitrate + NADP+ <=> Oxalosuccinate + NADPH + H+ (R01899, EC 1.1.1.42). Catalysed by isocitrate dehydrogenase: A8O14_01850. Then: Oxalosuccinate <=> 2-Oxoglutarate + CO2 (R00268, EC 1.1.1.42). Catalysed by isocitrate dehydrogenase: A8O14_01850. Alternatively: Isocitrate + NADP+ <=> 2-Oxoglutarate + CO2 + NADPH + H+ (R00267, EC 1.1.1.42). Catalysed by isocitrate dehydrogenase: A8O14_01850.

Ornithine biosynthesis, glutamate => ornithine (module M00028, complete in this genome)
Step 1: L-Glutamate => N-Acetyl-L-glutamate. Acetyl-CoA + L-Glutamate <=> CoA + N-Acetyl-L-glutamate (R00259, EC 2.3.1.1). Catalysed by glutamate N-acetyltransferase / amino-acid N-acetyltransferase: A8O14_00975; amino-acid N-acetyltransferase: A8O14_04065.
Step 2: N-Acetyl-L-glutamate => N-Acetyl-L-glutamate 5-phosphate. ATP + N-Acetyl-L-glutamate <=> ADP + N-Acetyl-L-glutamate 5-phosphate (R02649, EC 2.7.2.8). Catalysed by acetylglutamate kinase: A8O14_11175.
Step 3: N-Acetyl-L-glutamate 5-phosphate => N-Acetyl-L-glutamate 5-semialdehyde. N-Acetyl-L-glutamate 5-semialdehyde + Orthophosphate + NADP+ <=> N-Acetyl-L-glutamate 5-phosphate + NADPH + H+ (R03443, EC 1.2.1.38). Catalysed by N-acetyl-gamma-glutamyl-phosphate reductase: A8O14_10525.
Step 4: N-Acetyl-L-glutamate 5-semialdehyde => N-Acetylornithine. N-Acetylornithine + 2-Oxoglutarate <=> N-Acetyl-L-glutamate 5-semialdehyde + L-Glutamate (R02283, EC 2.6.1.11). Catalysed by acetylornithine/N-succinyldiaminopimelate aminotransferase: A8O14_09595.
Step 5: N-Acetylornithine => L-Ornithine. N-Acetylornithine + L-Glutamate <=> L-Ornithine + N-Acetyl-L-glutamate (R02282, EC 2.3.1.35). Catalysed by glutamate N-acetyltransferase / amino-acid N-acetyltransferase: A8O14_00975.

Leucine biosynthesis, 2-oxoisovalerate => 2-oxoisocaproate (module M00432, complete in this genome)
Step 1: 3-Methyl-2-oxobutanoic acid + Acetyl-CoA => alpha-Isopropylmalate. alpha-Isopropylmalate + CoA <=> Acetyl-CoA + 3-Methyl-2-oxobutanoic acid + H2O (R01213, EC 2.3.3.13). Catalysed by 2-isopropylmalate synthase: A8O14_04695.
Step 2: alpha-Isopropylmalate => (2R,3S)-3-Isopropylmalate. alpha-Isopropylmalate <=> 2-Isopropylmaleate + H2O (R03968, EC 4.2.1.33). Catalysed by 3-isopropylmalate/(R)-2-methylmalate dehydratase large subunit: A8O14_04325; 3-isopropylmalate/(R)-2-methylmalate dehydratase small subunit: A8O14_04335. Then: (2R,3S)-3-Isopropylmalate <=> 2-Isopropylmaleate + H2O (R04001, EC 4.2.1.33). Catalysed by 3-isopropylmalate/(R)-2-methylmalate dehydratase large subunit: A8O14_04325; 3-isopropylmalate/(R)-2-methylmalate dehydratase small subunit: A8O14_04335.
Step 3: (2R,3S)-3-Isopropylmalate => 4-Methyl-2-oxopentanoate. (2R,3S)-3-Isopropylmalate + NAD+ <=> (2S)-2-Isopropyl-3-oxosuccinate + NADH + H+ (R04426, EC 1.1.1.85). Catalysed by 3-isopropylmalate dehydrogenase: A8O14_04340. Then: 4-Methyl-2-oxopentanoate + CO2 <=> (2S)-2-Isopropyl-3-oxosuccinate (R01652). Non-enzymatic.

Isoleucine biosynthesis, pyruvate => 2-oxobutanoate (module M00535, partly present)
Step 1: Pyruvate => (R)-2-Methylmalate. Reaction R07399. No gene is listed for this step.
Step 2: (R)-2-Methylmalate => 2-Methylmaleate. (R)-2-Methylmalate <=> 2-Methylmaleate + H2O (R03896, EC 4.2.1.35). Catalysed by 3-isopropylmalate/(R)-2-methylmalate dehydratase large subunit: A8O14_04325; 3-isopropylmalate/(R)-2-methylmalate dehydratase small subunit: A8O14_04335.
Step 3: 2-Methylmaleate => D-erythro-3-Methylmalate. 2-Methylmaleate + H2O <=> D-erythro-3-Methylmalate (R03898, EC 4.2.1.35). Catalysed by 3-isopropylmalate/(R)-2-methylmalate dehydratase large subunit: A8O14_04325; 3-isopropylmalate/(R)-2-methylmalate dehydratase small subunit: A8O14_04335.
Step 4: D-erythro-3-Methylmalate => 2-Oxobutanoate. 2-Oxobutanoate + CO2 + NADH + H+ <=> D-erythro-3-Methylmalate + NAD+ (R00994, EC 1.1.1.85). Catalysed by 3-isopropylmalate dehydrogenase: A8O14_04340.

Further reactions
  L-Aspartate => 4-Phospho-L-aspartate. ATP + L-Aspartate <=> ADP + 4-Phospho-L-aspartate (R00480, EC 2.7.2.4). Catalysed by aspartate kinase: A8O14_05695.
  4-Phospho-L-aspartate => L-Aspartate 4-semialdehyde. L-Aspartate 4-semialdehyde + Orthophosphate + NADP+ <=> 4-Phospho-L-aspartate + NADPH + H+ (R02291, EC 1.2.1.11). Catalysed by aspartate-semialdehyde dehydrogenase: A8O14_04345.
  2-Oxoglutarate <=> L-Glutamate. L-Alanine + 2-Oxoglutarate <=> Pyruvate + L-Glutamate (R00258, EC 2.6.1.2). Catalysed by alanine-synthesizing transaminase: A8O14_02215.
  2-Oxoglutarate => Succinyl-CoA. 2-Oxoglutarate + CoA + NAD+ <=> Succinyl-CoA + CO2 + NADH + H+ (R08549, EC 1.2.1.105). Catalysed by 2-oxoglutarate dehydrogenase E1 component: A8O14_04600; dihydrolipoyl dehydrogenase: A8O14_04155, A8O14_04610; 2-oxoglutarate dehydrogenase E2 component (dihydrolipoamide succinyltransferase): A8O14_04605.
  2-Oxoadipate => Glutaryl-CoA. 2-Oxoadipate + CoA + NAD+ <=> Glutaryl-CoA + CO2 + NADH + H+ (R01933, EC 1.2.1.-). Catalysed by dihydrolipoyl dehydrogenase: A8O14_04155, A8O14_04610; 2-oxoglutarate dehydrogenase E2 component (dihydrolipoamide succinyltransferase): A8O14_04605.
  Pyruvate => Acetyl-CoA. Pyruvate + CoA + NAD+ <=> Acetyl-CoA + CO2 + NADH + H+ (R00209, EC 1.2.1.104). Catalysed by pyruvate dehydrogenase E1 component: A8O14_04145; dihydrolipoyl dehydrogenase: A8O14_04155, A8O14_04610; pyruvate dehydrogenase E2 component (dihydrolipoyllysine-residue acetyltransferase): A8O14_04150.
  3-Methyl-2-oxobutanoic acid => 2-Methylpropanoyl-CoA. 3-Methyl-2-oxobutanoic acid + CoA + NAD+ <=> 2-Methylpropanoyl-CoA + CO2 + NADH + H+ (R01210, EC 1.2.1.25). Catalysed by dihydrolipoyl dehydrogenase: A8O14_04155, A8O14_04610.
  2-Oxobutanoate <=> (S)-2-Aminobutanoate. (S)-2-Aminobutanoate + 2-Oxoglutarate <=> 2-Oxobutanoate + L-Glutamate (R10991, EC 2.6.1.42). Catalysed by branched-chain amino acid aminotransferase: A8O14_10050.
  (S)-3-Methyl-2-oxopentanoic acid => (S)-2-Methylbutanoyl-CoA. (S)-3-Methyl-2-oxopentanoic acid + CoA + NAD+ <=> (S)-2-Methylbutanoyl-CoA + CO2 + NADH + H+ (R03171, EC 1.2.1.25). Catalysed by dihydrolipoyl dehydrogenase: A8O14_04155, A8O14_04610.
  alpha-Isopropylmalate => (2R,3S)-3-Isopropylmalate. (2R,3S)-3-Isopropylmalate <=> alpha-Isopropylmalate (R10170, EC 4.2.1.33). Catalysed by 3-isopropylmalate/(R)-2-methylmalate dehydratase large subunit: A8O14_04325; 3-isopropylmalate/(R)-2-methylmalate dehydratase small subunit: A8O14_04335.
  (2R,3S)-3-Isopropylmalate => 4-Methyl-2-oxopentanoate. (2R,3S)-3-Isopropylmalate + NAD+ <=> 4-Methyl-2-oxopentanoate + CO2 + NADH + H+ (R10052, EC 1.1.1.85). Catalysed by 3-isopropylmalate dehydrogenase: A8O14_04340.
  4-Methyl-2-oxopentanoate <=> L-Leucine. L-Leucine + 2-Oxoglutarate <=> 4-Methyl-2-oxopentanoate + L-Glutamate (R01090, EC 2.6.1.42). Catalysed by branched-chain amino acid aminotransferase: A8O14_10050.
  4-Methyl-2-oxopentanoate => 3-Methylbutanoyl-CoA. 4-Methyl-2-oxopentanoate + CoA + NAD+ <=> 3-Methylbutanoyl-CoA + CO2 + NADH + H+ (R01651, EC 1.2.1.25). Catalysed by dihydrolipoyl dehydrogenase: A8O14_04155, A8O14_04610.
  L-Alanine <=> Pyruvate. L-Alanine + Glyoxylate <=> Pyruvate + Glycine (R00369, EC 2.6.1.44). Catalysed by alanine-glyoxylate transaminase / serine-glyoxylate transaminase / serine-pyruvate transaminase: A8O14_07430.
  2-(2'-Methylthio)ethylmalic acid <=> 3-(2'-Methylthio)ethylmalic acid (R08620, EC 4.2.1.170). Catalysed by 3-isopropylmalate/(R)-2-methylmalate dehydratase large subunit: A8O14_04325.
  Links 2-Oxo-5-methylthiopentanoic acid and Homomethionine. 2-Oxo-5-methylthiopentanoic acid + L-Amino acid <=> Homomethionine + 2-Oxo acid (R08622, EC 2.6.1.-). Catalysed by branched-chain amino acid aminotransferase: A8O14_10050.
  2-(3'-Methylthio)propylmalic acid <=> 3-(3'-Methylthio)propylmalic acid (R08624, EC 4.2.1.170). Catalysed by 3-isopropylmalate/(R)-2-methylmalate dehydratase large subunit: A8O14_04325.
  Links 2-Oxo-6-methylthiohexanoic acid and Dihomomethionine. 2-Oxo-6-methylthiohexanoic acid + L-Amino acid <=> Dihomomethionine + 2-Oxo acid (R08626, EC 2.6.1.-). Catalysed by branched-chain amino acid aminotransferase: A8O14_10050.
  2-(4'-Methylthio)butylmalic acid <=> 3-(4'-Methylthio)butylmalic acid (R08628, EC 4.2.1.170). Catalysed by 3-isopropylmalate/(R)-2-methylmalate dehydratase large subunit: A8O14_04325.
  2-(5'-Methylthio)pentylmalic acid <=> 3-(5'-Methylthio)pentylmalic acid (R08634, EC 4.2.1.170). Catalysed by 3-isopropylmalate/(R)-2-methylmalate dehydratase large subunit: A8O14_04325.
  2-(6'-Methylthio)hexylmalic acid <=> 3-(6'-Methylthio)hexylmalic acid (R08641, EC 4.2.1.170). Catalysed by 3-isopropylmalate/(R)-2-methylmalate dehydratase large subunit: A8O14_04325.
  2-(7'-Methylthio)heptylmalic acid <=> 3-(7'-Methylthio)heptylmalic acid (R08645, EC 4.2.1.170). Catalysed by 3-isopropylmalate/(R)-2-methylmalate dehydratase large subunit: A8O14_04325.

Modules complete in this genome
  Valine/isoleucine biosynthesis, pyruvate => valine / 2-oxobutanoate => isoleucine (M00019)
  Ornithine biosynthesis, glutamate => ornithine (M00028)
  Citrate cycle, first carbon oxidation, oxaloacetate => 2-oxoglutarate (M00010)
  Citrate cycle, second carbon oxidation, 2-oxoglutarate => oxaloacetate (M00011)
  Leucine biosynthesis, 2-oxoisovalerate => 2-oxoisocaproate (M00432)
  Pyruvate oxidation, pyruvate => acetyl-CoA (M00307)
